One subsystem of AGORA2 Staphylococcus aureus subsp aureus CIGC340D, a genome-scale metabolic model of Staphylococcus aureus subsp aureus CIGC340D, version 2.01: 3 reactions and 3 genes.

reaction | equation | compartment | EC | gene rule | PMID
ATP:(R)-Glycerate 3-Phosphotransferase Ec:2.7.1.31 | ATP + D-glycerate -> 3-Phospho-D-glycerate + ADP + H+ | cytosol | 2.7.1.31 | DH43_RS05520 or DH43_RS10030 | -
Isocitrate:NADP+ Oxidoreductase (Decarboxylating) Ec:1.1.1.42 | Isocitrate + NADP+ <-> oxalatosuccinate(3-) + H+ + NADPH | cytosol | 1.1.1.42 | DH43_RS14205 | -
Oxalosuccinate:NADP+ Oxidoreductase (Decarboxylating) Ec:1.1.1.42 | oxalatosuccinate(3-) + H+ -> 2-Oxoglutarate + CO2 | cytosol | 1.1.1.42 | DH43_RS14205 | -

Genes: DH43_RS14205, DH43_RS05520, DH43_RS10030

Subsystem: Unassigned